# De Novo Triacylglycerol Biosynthesis TG(20:3(8Z,11Z,14Z)/22:1(13Z)/22:6(4Z,7Z,10Z,13Z,16Z,19Z)) (SMP0076756, PW077772)

Organism: Bos taurus
Category: Metabolic
Propagated by homology from PW036087

## Summary
A triglyceride (TG, triacylglycerol, TAG, or triacylglyceride) is an ester derived from glycerol and three fatty acids. Triglycerides are the main constituents of body fat in humans and other animals, as well as vegetable fat. They are also present in the blood to enable the bidirectional transference of adipose fat and blood glucose from the liver, and are a major component of human skin oils (Wikipedia). De novo biosynthesis of triglycerides is also known as the phosphatidic acid pathway, and it is mainly associated with the liver and adipose tissue. All membrane-localized enzymes are coloured dark green in the image. First, dihydroxyacetone phosphate (or glycerone phosphate) from glycolysis is used by the cytosolic enzyme glycerol-3-phosphate dehydrogenase [NAD(+)] to synthesize sn-glycerol 3-phosphate. Second, the mitochondrial outer membrane enzyme glycerol-3-phosphate acyltransferase esterifies an acyl-group to the sn-1 position of sn-glycerol 3-phosphate to form 1-acyl-sn-glycerol 3-phosphate (lysophosphatidic acid or LPA). The next three steps are localized to the endoplasmic reticulum membrane. The enzyme 1-acyl-sn-glycerol-3-phosphate acyltransferase converts LPA into phosphatidic acid (1,2-diacyl-sn-glycerol 3-phosphate) by esterifying an acyl-group to the sn-2 position of the glycerol backbone. Next, magnesium-dependent phosphatidate phosphatase catalyzes the conversion of phosphatidic acid into diacylglycerol. Last, the enzyme diacylglycerol O-acyltransferase synthesizes triacylglycerol from diacylglycerol and a fatty acyl-CoA.

## Steps
1. NADH + Dihydroxyacetone phosphate + Hydrogen Ion => NAD + Glycerol 3-phosphate; catalysed by Glycerol-3-phosphate dehydrogenase [NAD(+)], cytoplasmic (GPD1)
2. Dihomo-gamma-Linolenoyl-CoA + Glycerol 3-phosphate => Coenzyme A + LPA(20:3(8Z,11Z,14Z)/0:0); catalysed by Dihydroxyacetone phosphate acyltransferase (GNPAT)
3. Transport: LPA(20:3(8Z,11Z,14Z)/0:0) [Mitochondrial Outer Membrane] => LPA(20:3(8Z,11Z,14Z)/0:0) [Endoplasmic Reticulum Membrane]
4. LPA(20:3(8Z,11Z,14Z)/0:0) + Erucoyl-CoA => Coenzyme A + PA(20:3(8Z,11Z,14Z)/22:1(13Z)); catalysed by 1-acyl-sn-glycerol-3-phosphate acyltransferase alpha (AGPAT1)
5. Water + PA(20:3(8Z,11Z,14Z)/22:1(13Z)) => DG(20:3(8Z,11Z,14Z)/22:1(13Z)/0:0) + Phosphate; catalysed by Lipin 1 (LPIN1)
6. DG(20:3(8Z,11Z,14Z)/22:1(13Z)/0:0) + Docosahexaenoyl-CoA => Coenzyme A + TG(20:3(8Z,11Z,14Z)/22:1(13Z)/22:6(4Z,7Z,10Z,13Z,16Z,19Z)); catalysed by Diacylglycerol O-acyltransferase 1 (DGAT1)

## Linked pathways
Glycolysis via Dihydroxyacetone phosphate

## Proteins
Glycerol-3-phosphate dehydrogenase [NAD(+)], cytoplasmic (GPD1, Q5EA88); Dihydroxyacetone phosphate acyltransferase (GNPAT, A4IF87); Lipin 1 (LPIN1, E1BPE8); Diacylglycerol O-acyltransferase 1 (DGAT1, Q8MK44); 1-acyl-sn-glycerol-3-phosphate acyltransferase alpha (AGPAT1, Q95JH2)

## Metabolites
Coenzyme A; DG(20:3(8Z,11Z,14Z)/22:1(13Z)/0:0); Dihomo-gamma-Linolenoyl-CoA; Dihydroxyacetone phosphate; Docosahexaenoyl-CoA; Erucoyl-CoA; Glycerol 3-phosphate; Hydrogen Ion; LPA(20:3(8Z,11Z,14Z)/0:0); NAD; NADH; PA(20:3(8Z,11Z,14Z)/22:1(13Z)); Phosphate; TG(20:3(8Z,11Z,14Z)/22:1(13Z)/22:6(4Z,7Z,10Z,13Z,16Z,19Z)); Water

## References
PMID 8944226